One subsystem of Dehalococcoides ethenogenes 195 (ModelSEED/ProjectNotebooks), a genome-scale metabolic model of Dehalococcoides mccartyi 195: 8 reactions and 10 genes.
The model file names no subsystems; reactions are grouped by the subsystem or pathway that their identifiers have in BiGG, VMH, KEGG or MetaCyc, so a group may be only a fragment of its pathway.

- Glucose-1-phosphate <=> D-glucose-6-phosphate in the cytosol. alpha-D-Glucose 1-phosphate 1,6-phosphomutase (EC 5.4.2.2, 5.4.2.5), encoded by GAP.
- Glyceraldehyde3-phosphate + NAD + Phosphate <=> 1,3-Bisphospho-D-glycerate + NADH in the cytosol. D-Glyceraldehyde-3-phosphate:NAD+ oxidoreductase(phosphorylating) (EC 1.2.1.12, 1.2.1.59), encoded by peg_447.
- 2-Phospho-D-glycerate <=> Phosphoenolpyruvate + H2O in the cytosol. 2-Phospho-D-glycerate hydro-lyase (EC 4.2.1.11), encoded by peg_450.
- Glyceraldehyde3-phosphate <=> Glycerone-phosphate in the cytosol. D-Glyceraldehyde-3-phosphate ketol-isomerase (EC 5.3.1.1), encoded by peg_843.
- CoA + Acetate + H+ + ATP <=> AMP + Acetyl-CoA + PPi in the cytosol. Acetate:CoA ligase (AMP-forming) (EC 6.2.1.1), encoded by peg_1111.
- TPP + H+ + Pyruvate => 2-Hydroxyethyl-ThPP + CO2 in the cytosol. pyruvate:thiamin diphosphate acetaldehydetransferase (EC 1.2.4.1, 2.2.1.6, 4.1.1.1), encoded by peg_932 and peg_931.
- 2-Phospho-D-glycerate <=> 3-Phosphoglycerate in the cytosol. 2-Phospho-D-glycerate 2,3-phosphomutase (EC 5.4.2.1, 5.4.2.11, 5.4.2.12), encoded by peg_844 or peg_1390.
- beta-D-Glucose 6-phosphate <=> D-fructose-6-phosphate in the cytosol. beta-D-Glucose 6-phosphate ketol-isomerase (EC 5.3.1.9), encoded by peg_889.

Subsystem: Glycolysis / Gluconeogenesis